Beta-alanine degradation in Mus musculus
Subsystem of mitoMAP (inclusive Mouse-GEM GPR patch) (james-os/Metabolic-pipeline), a genome-scale metabolic model of Mus musculus. It holds 3 reactions and 4 genes.

- 2-Oxoglutarate + beta-Alanine ⇌ L-Glutamate + 3-Oxopropanoate in the mitochondrion. APAT2rm beta-Alanine + 2-Oxoglutarate --> 3-Oxopropanoate + L-Glutamate (EC 2.6.1.19, 2.6.1.55), encoded by Abat or ENSG00000183044.
- CoA + 3-Oxopropanoate + NAD → Acetyl-CoA + CO2 + NADH in the mitochondrion. MMSAD3m 3-Oxopropanoate + CoA + NAD+ --> Acetyl-CoA + CO2 + NADH + H+ (EC 1.2.1, 1.2.1.18, 1.2.1.27), encoded by Aldh6a1 or Aldh6a1.
- CoA + 3-Oxopropanoate + NADP → Acetyl-CoA + CO2 + NADPH in the mitochondrion. MMSAD3m2 mitoMap 3-Oxopropanoate + CoA + NADP+ --> Acetyl-CoA + CO2 + NADPH + H+, encoded by Aldh6a1 or ENSG00000119711.